Pathway: Tryptophan metabolism - Limosilactobacillus fermentum IFO 3956
KEGG pathway lfe00380
Organism: Limosilactobacillus fermentum IFO 3956 (Prokaryotes > Bacteria > Bacilli > Limosilactobacillus)
Genes are placed on KEGG's reference pathway by orthology. The organism may not use every step.
Class: Metabolism > Amino acid metabolism

Reactions
* (Indol-3-yl)acetamide => Indole-3-acetate. (Indol-3-yl)acetamide + H2O <=> Indole-3-acetate + Ammonia (R03096, EC 3.5.1.4). Catalysed by amidase: LAF_1175.
* 2-Oxoadipate => Glutaryl-CoA. 2-Oxoadipate + CoA + NAD+ <=> Glutaryl-CoA + CO2 + NADH + H+ (R01933, EC 1.2.1.-). Catalysed by dihydrolipoyl dehydrogenase: LAF_1137.
* Acetoacetyl-CoA => Acetyl-CoA. 2 Acetyl-CoA <=> CoA + Acetoacetyl-CoA (R00238, EC 2.3.1.9). Catalysed by acetyl-CoA C-acetyltransferase: LAF_0989.
